One subsystem of Path2Models BMID000000140598, a genome-scale metabolic model of Natranaerobius thermophilus (strain ATCC BAA-1301 / DSM 18059 / JW/NM-WN-LF): 2 reactions and 2 genes.
The model assigns no subsystems; reactions are grouped by the KEGG pathway of their KEGG reaction, so a group may be only a fragment of its pathway. Arrows are two-way because the pipeline did not curate directions.

1. succinyl-CoA:acetoacetate CoA-transferase, EC 2.8.3.5
   acetoacetate + succinyl-CoA(5-) ⇌ acetoacetyl-CoA(4-) + succinate(2-)  (intracellular)
   Genes: Nther_2247

2. Acetyl-CoA:acetyl-CoA C-acetyltransferase, EC 2.3.1.16, 2.3.1.9
   CoA + acetoacetyl-CoA(4-) ⇌ 2 acetyl-CoA(4-)  (intracellular)
   Genes: Nther_1908

Subsystem: Synthesis and degradation of ketone bodies